Cardiolipin Biosynthesis CL(i-16:0/i-16:0/19:0/a-25:0) (SMP0449759)

Organism: Homo sapiens
Category: Metabolite Pathway / Metabolic

Summary
Cardiolipin (CL) is an important component of the inner mitochondrial membrane where it constitutes about 20% of the total lipid composition. It is essential for the optimal function of numerous enzymes that are involved in mitochondrial energy metabolism (Wikipedia). Cardiolipin biosynthesis occurs mainly in the mitochondria, but there also exists an alternative synthesis route for CDP-diacylglycerol that takes place in the endoplasmic reticulum. This second route may supplement this pathway. All membrane-localized enzymes are coloured dark green in the image. First, dihydroxyacetone phosphate (or glycerone phosphate) from glycolysis is used by the cytosolic enzyme glycerol-3-phosphate dehydrogenase [NAD(+)] to synthesize sn-glycerol 3-phosphate. Second, the mitochondrial outer membrane enzyme glycerol-3-phosphate acyltransferase esterifies an acyl-group to the sn-1 position of sn-glycerol 3-phosphate to form 1-acyl-sn-glycerol 3-phosphate (lysophosphatidic acid or LPA). Third, the enzyme 1-acyl-sn-glycerol-3-phosphate acyltransferase converts LPA into phosphatidic acid (PA or 1,2-diacyl-sn-glycerol 3-phosphate) by esterifying an acyl-group to the sn-2 position of the glycerol backbone. PA is then transferred to the inner mitochondrial membrane to continue cardiolipin synthesis. Fourth, magnesium-dependent phosphatidate cytidylyltransferase catalyzes the conversion of PA into CDP-diacylglycerol. Fifth, CDP-diacylglycerol--glycerol-3-phosphate 3-phosphatidyltransferase synthesizes phosphatidylglycerophosphate (PGP). Sixth, phosphatidylglycerophosphatase and protein-tyrosine phosphatase dephosphorylates PGP to form phosphatidylglycerol (PG). Last, cardiolipin synthase catalyzes the synthesis of cardiolipin by transferring a phosphatidyl group from a second CDP-diacylglycerol to PG. It requires a divalent metal cation cofactor.

References
PMID 16678169, PMID 21173190, PMID 22409430, PMID 16460752, PMID 24549054, PMID 7772607, PMID 14702039, PMID 17974005